# Metabolic pathways - Bartonella apihabitans (part 1 of 6)
KEGG pathway bapa01100
Organism: Bartonella apihabitans (Prokaryotes > Bacteria > Alphaproteobacteria > Bartonella)
Projected from a reference pathway through KEGG orthologs, so not all of it need apply to this organism.
Class: Pathway map

Fatty acid biosynthesis, elongation (module M00083, complete in this genome):
Step 1: Acetyl-[acyl-carrier protein] + Malonyl-[acyl-carrier protein] <=> Acetoacetyl-[acp]. Acetyl-[acyl-carrier protein] + Malonyl-[acyl-carrier protein] <=> Acetoacetyl-[acp] + CO2 + Acyl-carrier protein (R04355, EC 2.3.1.179, 2.3.1.41). Catalysed by 3-oxoacyl-[acyl-carrier-protein] synthase I: BBC0178_003000; 3-oxoacyl-[acyl-carrier-protein] synthase II: BBC0178_008580, BBC0178_010520, BBC0178_010530.
Step 2: Acetoacetyl-[acp] <=> (3R)-3-Hydroxybutanoyl-[acyl-carrier protein]. (3R)-3-Hydroxybutanoyl-[acyl-carrier protein] + NADP+ <=> Acetoacetyl-[acp] + NADPH + H+ (R04533, EC 1.1.1.100). Catalysed by 3-oxoacyl-[acyl-carrier protein] reductase: BBC0178_008560, BBC0178_010570.
Step 3: (3R)-3-Hydroxybutanoyl-[acyl-carrier protein] <=> But-2-enoyl-[acyl-carrier protein]. (3R)-3-Hydroxybutanoyl-[acyl-carrier protein] <=> But-2-enoyl-[acyl-carrier protein] + H2O (R04428, EC 4.2.1.59). Catalysed by 3-hydroxyacyl-[acyl-carrier protein] dehydratase / trans-2-decenoyl-[acyl-carrier protein] isomerase: BBC0178_003010; 3-hydroxyacyl-[acyl-carrier-protein] dehydratase: BBC0178_009900.
Step 4: But-2-enoyl-[acyl-carrier protein] <=> Butyryl-[acp]. Butyryl-[acp] + NAD+ <=> But-2-enoyl-[acyl-carrier protein] + NADH + H+ (R04429, EC 1.3.1.9). Catalysed by enoyl-[acyl-carrier protein] reductase I: BBC0178_002990, BBC0178_006990. Alternatively: Butyryl-[acp] + NADP+ <=> But-2-enoyl-[acyl-carrier protein] + NADPH + H+ (R04430, EC 1.3.1.10). Catalysed by enoyl-[acyl-carrier protein] reductase I: BBC0178_002990, BBC0178_006990.
Step 5: Butyryl-[acp] + Malonyl-[acyl-carrier protein] <=> 3-Oxohexanoyl-[acp]. Butyryl-[acp] + Malonyl-[acyl-carrier protein] <=> 3-Oxohexanoyl-[acp] + CO2 + Acyl-carrier protein (R04952, EC 2.3.1.179, 2.3.1.41). Catalysed by 3-oxoacyl-[acyl-carrier-protein] synthase I: BBC0178_003000; 3-oxoacyl-[acyl-carrier-protein] synthase II: BBC0178_008580, BBC0178_010520, BBC0178_010530.
Step 6: 3-Oxohexanoyl-[acp] <=> (3R)-3-Hydroxyhexanoyl-[acyl-carrier protein]. (3R)-3-Hydroxyhexanoyl-[acyl-carrier protein] + NADP+ <=> 3-Oxohexanoyl-[acp] + NADPH + H+ (R04953, EC 1.1.1.100). Catalysed by 3-oxoacyl-[acyl-carrier protein] reductase: BBC0178_008560, BBC0178_010570.
Step 7: (3R)-3-Hydroxyhexanoyl-[acyl-carrier protein] <=> trans-Hex-2-enoyl-[acp]. (3R)-3-Hydroxyhexanoyl-[acyl-carrier protein] <=> trans-Hex-2-enoyl-[acp] + H2O (R04954, EC 4.2.1.59). Catalysed by 3-hydroxyacyl-[acyl-carrier protein] dehydratase / trans-2-decenoyl-[acyl-carrier protein] isomerase: BBC0178_003010; 3-hydroxyacyl-[acyl-carrier-protein] dehydratase: BBC0178_009900.
Step 8: trans-Hex-2-enoyl-[acp] <=> Hexanoyl-[acp]. Hexanoyl-[acp] + NAD+ <=> trans-Hex-2-enoyl-[acp] + NADH + H+ (R04955, EC 1.3.1.9). Catalysed by enoyl-[acyl-carrier protein] reductase I: BBC0178_002990, BBC0178_006990. Alternatively: Hexanoyl-[acp] + NADP+ <=> trans-Hex-2-enoyl-[acp] + NADPH + H+ (R04956, EC 1.3.1.10). Catalysed by enoyl-[acyl-carrier protein] reductase I: BBC0178_002990, BBC0178_006990.
Step 9: Hexanoyl-[acp] + Malonyl-[acyl-carrier protein] <=> 3-Oxooctanoyl-[acp]. Hexanoyl-[acp] + Malonyl-[acyl-carrier protein] <=> 3-Oxooctanoyl-[acp] + CO2 + Acyl-carrier protein (R04957, EC 2.3.1.179, 2.3.1.41). Catalysed by 3-oxoacyl-[acyl-carrier-protein] synthase I: BBC0178_003000; 3-oxoacyl-[acyl-carrier-protein] synthase II: BBC0178_008580, BBC0178_010520, BBC0178_010530.
Step 10: 3-Oxooctanoyl-[acp] <=> (3R)-3-Hydroxyoctanoyl-[acyl-carrier protein]. (3R)-3-Hydroxyoctanoyl-[acyl-carrier protein] + NADP+ <=> 3-Oxooctanoyl-[acp] + NADPH + H+ (R04536, EC 1.1.1.100). Catalysed by 3-oxoacyl-[acyl-carrier protein] reductase: BBC0178_008560, BBC0178_010570.
Step 11: (3R)-3-Hydroxyoctanoyl-[acyl-carrier protein] <=> trans-Oct-2-enoyl-[acp]. (3R)-3-Hydroxyoctanoyl-[acyl-carrier protein] <=> trans-Oct-2-enoyl-[acp] + H2O (R04537, EC 4.2.1.59). Catalysed by 3-hydroxyacyl-[acyl-carrier protein] dehydratase / trans-2-decenoyl-[acyl-carrier protein] isomerase: BBC0178_003010; 3-hydroxyacyl-[acyl-carrier-protein] dehydratase: BBC0178_009900.
Step 12: trans-Oct-2-enoyl-[acp] <=> Octanoyl-[acp]. Octanoyl-[acp] + NAD+ <=> trans-Oct-2-enoyl-[acp] + NADH + H+ (R04958, EC 1.3.1.9). Catalysed by enoyl-[acyl-carrier protein] reductase I: BBC0178_002990, BBC0178_006990. Alternatively: Octanoyl-[acp] + NADP+ <=> trans-Oct-2-enoyl-[acp] + NADPH + H+ (R04959, EC 1.3.1.10). Catalysed by enoyl-[acyl-carrier protein] reductase I: BBC0178_002990, BBC0178_006990.
Step 13: Octanoyl-[acp] + Malonyl-[acyl-carrier protein] <=> 3-Oxodecanoyl-[acp]. Octanoyl-[acp] + Malonyl-[acyl-carrier protein] <=> 3-Oxodecanoyl-[acp] + CO2 + Acyl-carrier protein (R04960, EC 2.3.1.179, 2.3.1.41). Catalysed by 3-oxoacyl-[acyl-carrier-protein] synthase I: BBC0178_003000; 3-oxoacyl-[acyl-carrier-protein] synthase II: BBC0178_008580, BBC0178_010520, BBC0178_010530.
Step 14: 3-Oxodecanoyl-[acp] <=> (3R)-3-Hydroxydecanoyl-[acyl-carrier protein]. (3R)-3-Hydroxydecanoyl-[acyl-carrier protein] + NADP+ <=> 3-Oxodecanoyl-[acp] + NADPH (R04534, EC 1.1.1.100). Catalysed by 3-oxoacyl-[acyl-carrier protein] reductase: BBC0178_008560, BBC0178_010570.
Step 15: (3R)-3-Hydroxydecanoyl-[acyl-carrier protein] <=> trans-Dec-2-enoyl-[acp]. (3R)-3-Hydroxydecanoyl-[acyl-carrier protein] <=> trans-Dec-2-enoyl-[acp] + H2O (R04535, EC 4.2.1.59). Catalysed by 3-hydroxyacyl-[acyl-carrier protein] dehydratase / trans-2-decenoyl-[acyl-carrier protein] isomerase: BBC0178_003010; 3-hydroxyacyl-[acyl-carrier-protein] dehydratase: BBC0178_009900.
Step 16: trans-Dec-2-enoyl-[acp] <=> Decanoyl-[acp]. Decanoyl-[acp] + NAD+ <=> trans-Dec-2-enoyl-[acp] + NADH + H+ (R04961, EC 1.3.1.9). Catalysed by enoyl-[acyl-carrier protein] reductase I: BBC0178_002990, BBC0178_006990. Alternatively: Decanoyl-[acp] + NADP+ <=> trans-Dec-2-enoyl-[acp] + NADPH + H+ (R04962, EC 1.3.1.10). Catalysed by enoyl-[acyl-carrier protein] reductase I: BBC0178_002990, BBC0178_006990.
Step 17: Decanoyl-[acp] + Malonyl-[acyl-carrier protein] <=> 3-Oxododecanoyl-[acp]. Decanoyl-[acp] + Malonyl-[acyl-carrier protein] <=> 3-Oxododecanoyl-[acp] + CO2 + Acyl-carrier protein (R04963, EC 2.3.1.179, 2.3.1.41). Catalysed by 3-oxoacyl-[acyl-carrier-protein] synthase I: BBC0178_003000; 3-oxoacyl-[acyl-carrier-protein] synthase II: BBC0178_008580, BBC0178_010520, BBC0178_010530.
Step 18: 3-Oxododecanoyl-[acp] <=> (3R)-3-Hydroxydodecanoyl-[acyl-carrier protein]. (3R)-3-Hydroxydodecanoyl-[acyl-carrier protein] + NADP+ <=> 3-Oxododecanoyl-[acp] + NADPH + H+ (R04964, EC 1.1.1.100). Catalysed by 3-oxoacyl-[acyl-carrier protein] reductase: BBC0178_008560, BBC0178_010570.
Step 19: (3R)-3-Hydroxydodecanoyl-[acyl-carrier protein] <=> trans-Dodec-2-enoyl-[acp]. (3R)-3-Hydroxydodecanoyl-[acyl-carrier protein] <=> trans-Dodec-2-enoyl-[acp] + H2O (R04965, EC 4.2.1.59). Catalysed by 3-hydroxyacyl-[acyl-carrier protein] dehydratase / trans-2-decenoyl-[acyl-carrier protein] isomerase: BBC0178_003010; 3-hydroxyacyl-[acyl-carrier-protein] dehydratase: BBC0178_009900.
Step 20: trans-Dodec-2-enoyl-[acp] <=> Dodecanoyl-[acyl-carrier protein]. Dodecanoyl-[acyl-carrier protein] + NAD+ <=> trans-Dodec-2-enoyl-[acp] + NADH + H+ (R04724, EC 1.3.1.9). Catalysed by enoyl-[acyl-carrier protein] reductase I: BBC0178_002990, BBC0178_006990. Alternatively: Dodecanoyl-[acyl-carrier protein] + NADP+ <=> trans-Dodec-2-enoyl-[acp] + NADPH + H+ (R04725, EC 1.3.1.10). Catalysed by enoyl-[acyl-carrier protein] reductase I: BBC0178_002990, BBC0178_006990.
Step 21: Dodecanoyl-[acyl-carrier protein] + Malonyl-[acyl-carrier protein] <=> 3-Oxotetradecanoyl-[acp]. Dodecanoyl-[acyl-carrier protein] + Malonyl-[acyl-carrier protein] <=> 3-Oxotetradecanoyl-[acp] + CO2 + Acyl-carrier protein (R04726, EC 2.3.1.179, 2.3.1.41). Catalysed by 3-oxoacyl-[acyl-carrier-protein] synthase I: BBC0178_003000; 3-oxoacyl-[acyl-carrier-protein] synthase II: BBC0178_008580, BBC0178_010520, BBC0178_010530.
Step 22: 3-Oxotetradecanoyl-[acp] <=> (3R)-3-Hydroxytetradecanoyl-[acyl-carrier protein]. (3R)-3-Hydroxytetradecanoyl-[acyl-carrier protein] + NADP+ <=> 3-Oxotetradecanoyl-[acp] + NADPH + H+ (R04566, EC 1.1.1.100). Catalysed by 3-oxoacyl-[acyl-carrier protein] reductase: BBC0178_008560, BBC0178_010570.
Step 23: (3R)-3-Hydroxytetradecanoyl-[acyl-carrier protein] <=> trans-Tetradec-2-enoyl-[acp]. (3R)-3-Hydroxytetradecanoyl-[acyl-carrier protein] <=> trans-Tetradec-2-enoyl-[acp] + H2O (R04568, EC 4.2.1.59). Catalysed by 3-hydroxyacyl-[acyl-carrier protein] dehydratase / trans-2-decenoyl-[acyl-carrier protein] isomerase: BBC0178_003010; 3-hydroxyacyl-[acyl-carrier-protein] dehydratase: BBC0178_009900.
Step 24: trans-Tetradec-2-enoyl-[acp] <=> Tetradecanoyl-[acp]. Tetradecanoyl-[acp] + NAD+ <=> trans-Tetradec-2-enoyl-[acp] + NADH + H+ (R04966, EC 1.3.1.9). Catalysed by enoyl-[acyl-carrier protein] reductase I: BBC0178_002990, BBC0178_006990. Alternatively: Tetradecanoyl-[acp] + NADP+ <=> trans-Tetradec-2-enoyl-[acp] + NADPH + H+ (R04967, EC 1.3.1.10). Catalysed by enoyl-[acyl-carrier protein] reductase I: BBC0178_002990, BBC0178_006990.
Step 25: Tetradecanoyl-[acp] + Malonyl-[acyl-carrier protein] <=> 3-Oxohexadecanoyl-[acp]. Tetradecanoyl-[acp] + Malonyl-[acyl-carrier protein] <=> 3-Oxohexadecanoyl-[acp] + CO2 + Acyl-carrier protein (R04968, EC 2.3.1.179, 2.3.1.41). Catalysed by 3-oxoacyl-[acyl-carrier-protein] synthase I: BBC0178_003000; 3-oxoacyl-[acyl-carrier-protein] synthase II: BBC0178_008580, BBC0178_010520, BBC0178_010530.
Step 26: 3-Oxohexadecanoyl-[acp] <=> (3R)-3-Hydroxypalmitoyl-[acyl-carrier protein]. (3R)-3-Hydroxypalmitoyl-[acyl-carrier protein] + NADP+ <=> 3-Oxohexadecanoyl-[acp] + NADPH + H+ (R04543, EC 1.1.1.100). Catalysed by 3-oxoacyl-[acyl-carrier protein] reductase: BBC0178_008560, BBC0178_010570.
Step 27: (3R)-3-Hydroxypalmitoyl-[acyl-carrier protein] <=> trans-Hexadec-2-enoyl-[acp]. (3R)-3-Hydroxypalmitoyl-[acyl-carrier protein] <=> trans-Hexadec-2-enoyl-[acp] + H2O (R04544, EC 4.2.1.59). Catalysed by 3-hydroxyacyl-[acyl-carrier protein] dehydratase / trans-2-decenoyl-[acyl-carrier protein] isomerase: BBC0178_003010; 3-hydroxyacyl-[acyl-carrier-protein] dehydratase: BBC0178_009900.
Step 28: trans-Hexadec-2-enoyl-[acp] <=> Hexadecanoyl-[acp]. Hexadecanoyl-[acp] + NAD+ <=> trans-Hexadec-2-enoyl-[acp] + NADH + H+ (R04969, EC 1.3.1.9). Catalysed by enoyl-[acyl-carrier protein] reductase I: BBC0178_002990, BBC0178_006990. Alternatively: Hexadecanoyl-[acp] + NADP+ <=> trans-Hexadec-2-enoyl-[acp] + NADPH + H+ (R04970, EC 1.3.1.10). Catalysed by enoyl-[acyl-carrier protein] reductase I: BBC0178_002990, BBC0178_006990.

Citrate cycle (TCA cycle, Krebs cycle) (module M00009, complete in this genome):
Step 1: Acetyl-CoA + Oxaloacetate <=> Citrate. Citrate + CoA <=> Acetyl-CoA + H2O + Oxaloacetate (R00351, EC 2.3.3.1). Catalysed by citrate synthase: BBC0178_010840.
Step 2: Citrate <=> Isocitrate. Citrate <=> cis-Aconitate + H2O (R01325, EC 4.2.1.3). Catalysed by aconitate hydratase A / 2-methylisocitrate dehydratase: BBC0178_002660. Then: Isocitrate <=> cis-Aconitate + H2O (R01900, EC 4.2.1.3). Catalysed by aconitate hydratase A / 2-methylisocitrate dehydratase: BBC0178_002660. Alternatively: Citrate <=> Isocitrate (R01324, EC 4.2.1.3). Catalysed by aconitate hydratase A / 2-methylisocitrate dehydratase: BBC0178_002660.
Step 3: Isocitrate <=> 2-Oxoglutarate. Isocitrate + NADP+ <=> Oxalosuccinate + NADPH + H+ (R01899, EC 1.1.1.42). Catalysed by isocitrate dehydrogenase: BBC0178_013610. Then: Oxalosuccinate <=> 2-Oxoglutarate + CO2 (R00268, EC 1.1.1.42). Catalysed by isocitrate dehydrogenase: BBC0178_013610. Alternatively: Isocitrate + NADP+ <=> 2-Oxoglutarate + CO2 + NADPH + H+ (R00267, EC 1.1.1.42). Catalysed by isocitrate dehydrogenase: BBC0178_013610.
Step 4: 2-Oxoglutarate + Enzyme N6-(lipoyl)lysine => [Dihydrolipoyllysine-residue succinyltransferase] S-succinyldihydrolipoyllysine. 2-Oxoglutarate + Thiamin diphosphate <=> 3-Carboxy-1-hydroxypropyl-ThPP + CO2 (R00621, EC 1.2.4.2). Catalysed by 2-oxoglutarate dehydrogenase E1 component: BBC0178_022920. Then: 3-Carboxy-1-hydroxypropyl-ThPP + Enzyme N6-(lipoyl)lysine <=> [Dihydrolipoyllysine-residue succinyltransferase] S-succinyldihydrolipoyllysine + Thiamin diphosphate (R03316, EC 1.2.4.2). Catalysed by 2-oxoglutarate dehydrogenase E1 component: BBC0178_022920. Alternatively: 2-Oxoglutarate + Enzyme N6-(lipoyl)lysine <=> [Dihydrolipoyllysine-residue succinyltransferase] S-succinyldihydrolipoyllysine + CO2 (R01700, EC 1.2.4.2). Catalysed by 2-oxoglutarate dehydrogenase E1 component: BBC0178_022920.
Step 5: [Dihydrolipoyllysine-residue succinyltransferase] S-succinyldihydrolipoyllysine => Succinyl-CoA + Enzyme N6-(dihydrolipoyl)lysine. Succinyl-CoA + Enzyme N6-(dihydrolipoyl)lysine <=> CoA + [Dihydrolipoyllysine-residue succinyltransferase] S-succinyldihydrolipoyllysine (R02570, EC 2.3.1.61). Catalysed by 2-oxoglutarate dehydrogenase E2 component (dihydrolipoamide succinyltransferase): BBC0178_022910.
Step 6: Enzyme N6-(dihydrolipoyl)lysine <=> Enzyme N6-(lipoyl)lysine. Enzyme N6-(dihydrolipoyl)lysine + NAD+ <=> Enzyme N6-(lipoyl)lysine + NADH + H+ (R07618, EC 1.8.1.4). Catalysed by dihydrolipoyl dehydrogenase: BBC0178_009220, BBC0178_022880.
Step 7: Succinyl-CoA <=> Succinate. ATP + Succinate + CoA <=> ADP + Orthophosphate + Succinyl-CoA (R00405, EC 6.2.1.5). Catalysed by succinyl-CoA synthetase alpha subunit: BBC0178_022930; succinyl-CoA synthetase beta subunit: BBC0178_022940. Alternatively: Succinyl-CoA + Acetate <=> Acetyl-CoA + Succinate (R10343, EC 2.8.3.18). Catalysed by succinyl-CoA:acetate CoA-transferase: BBC0178_017990.
Step 8: Succinate <=> Fumarate. Quinone + Succinate <=> Hydroquinone + Fumarate (R02164, EC 1.3.5.1). Catalysed by succinate dehydrogenase flavoprotein subunit: BBC0178_021950; succinate dehydrogenase iron-sulfur subunit: BBC0178_021940; succinate dehydrogenase cytochrome b subunit: BBC0178_021970; succinate dehydrogenase membrane anchor subunit: BBC0178_021960.
Step 9: Fumarate <=> (S)-Malate. (S)-Malate <=> Fumarate + H2O (R01082, EC 4.2.1.2). Catalysed by fumarate hydratase, class II: BBC0178_004900.
Step 10: (S)-Malate <=> Oxaloacetate. (S)-Malate + NAD+ <=> Oxaloacetate + NADH + H+ (R00342, EC 1.1.1.37). Catalysed by malate dehydrogenase: BBC0178_022950.

Valine/isoleucine biosynthesis, pyruvate => valine / 2-oxobutanoate => isoleucine (module M00019, complete in this genome):
Step 1: Pyruvate <=> (S)-2-Acetolactate. (S)-2-Acetolactate + CO2 <=> 2 Pyruvate (R00226, EC 2.2.1.6). Catalysed by acetolactate synthase I/II/III large subunit: BBC0178_010790; acetolactate synthase I/III small subunit: BBC0178_010800.
Step 2: (S)-2-Acetolactate <=> 3-Hydroxy-3-methyl-2-oxobutanoic acid (R05071, EC 1.1.1.86). Catalysed by ketol-acid reductoisomerase: BBC0178_014880.
Step 3: 3-Hydroxy-3-methyl-2-oxobutanoic acid => (R)-2,3-Dihydroxy-3-methylbutanoate. (R)-2,3-Dihydroxy-3-methylbutanoate + NADP+ <=> 3-Hydroxy-3-methyl-2-oxobutanoic acid + NADPH + H+ (R04440, EC 1.1.1.86). Catalysed by ketol-acid reductoisomerase: BBC0178_014880.
Alternative to steps 2-3: (S)-2-Acetolactate => (R)-2,3-Dihydroxy-3-methylbutanoate. (R)-2,3-Dihydroxy-3-methylbutanoate + NADP+ <=> (S)-2-Acetolactate + NADPH + H+ (R04439, EC 1.1.1.86). Catalysed by ketol-acid reductoisomerase: BBC0178_014880.
Step 4: (R)-2,3-Dihydroxy-3-methylbutanoate <=> 3-Methyl-2-oxobutanoic acid. (R)-2,3-Dihydroxy-3-methylbutanoate <=> 3-Methyl-2-oxobutanoic acid + H2O (R04441, EC 4.2.1.9). Catalysed by dihydroxy-acid dehydratase: BBC0178_002400.
Step 5: 3-Methyl-2-oxobutanoic acid <=> L-Valine. L-Valine + 2-Oxoglutarate <=> 3-Methyl-2-oxobutanoic acid + L-Glutamate (R01214, EC 2.6.1.42). Catalysed by branched-chain amino acid aminotransferase: BBC0178_012430.
Step 6: New starting compound: 2-Oxobutanoate <=> (S)-2-Aceto-2-hydroxybutanoate. Pyruvate + 2-Oxobutanoate <=> (S)-2-Aceto-2-hydroxybutanoate + CO2 (R08648, EC 2.2.1.6). Catalysed by acetolactate synthase I/II/III large subunit: BBC0178_010790; acetolactate synthase I/III small subunit: BBC0178_010800.
Step 7: (S)-2-Aceto-2-hydroxybutanoate <=> (R)-3-Hydroxy-3-methyl-2-oxopentanoate (R05069, EC 1.1.1.86). Catalysed by ketol-acid reductoisomerase: BBC0178_014880.
Step 8: (R)-3-Hydroxy-3-methyl-2-oxopentanoate => (R)-2,3-Dihydroxy-3-methylpentanoate. (R)-2,3-Dihydroxy-3-methylpentanoate + NADP+ <=> (R)-3-Hydroxy-3-methyl-2-oxopentanoate + NADPH + H+ (R05068, EC 1.1.1.86). Catalysed by ketol-acid reductoisomerase: BBC0178_014880.
Step 9: (R)-2,3-Dihydroxy-3-methylpentanoate <=> (S)-3-Methyl-2-oxopentanoic acid. (R)-2,3-Dihydroxy-3-methylpentanoate <=> (S)-3-Methyl-2-oxopentanoic acid + H2O (R05070, EC 4.2.1.9). Catalysed by dihydroxy-acid dehydratase: BBC0178_002400.
Step 10: (S)-3-Methyl-2-oxopentanoic acid <=> L-Isoleucine. L-Isoleucine + 2-Oxoglutarate <=> (S)-3-Methyl-2-oxopentanoic acid + L-Glutamate (R02199, EC 2.6.1.42). Catalysed by branched-chain amino acid aminotransferase: BBC0178_012430.

De novo purine biosynthesis, PRPP + glutamine => IMP (module M00048, complete in this genome):
Step 1: 5-Phospho-alpha-D-ribose 1-diphosphate + L-Glutamine <=> 5-Phosphoribosylamine. 5-Phosphoribosylamine + Diphosphate + L-Glutamate <=> L-Glutamine + 5-Phospho-alpha-D-ribose 1-diphosphate + H2O (R01072, EC 2.4.2.14). Catalysed by amidophosphoribosyltransferase: BBC0178_008450.
Step 2: 5-Phosphoribosylamine <=> 5'-Phosphoribosylglycinamide. ATP + 5-Phosphoribosylamine + Glycine <=> ADP + Orthophosphate + 5'-Phosphoribosylglycinamide (R04144, EC 6.3.4.13). Catalysed by phosphoribosylamine---glycine ligase: BBC0178_006930.
Step 3: 5'-Phosphoribosylglycinamide <=> 5'-Phosphoribosyl-N-formylglycinamide. 10-Formyltetrahydrofolate + 5'-Phosphoribosylglycinamide <=> Tetrahydrofolate + 5'-Phosphoribosyl-N-formylglycinamide (R04325, EC 2.1.2.2). Catalysed by phosphoribosylglycinamide formyltransferase 1: BBC0178_012680.
Step 4: 5'-Phosphoribosyl-N-formylglycinamide <=> 2-(Formamido)-N1-(5'-phosphoribosyl)acetamidine. ATP + 5'-Phosphoribosyl-N-formylglycinamide + L-Glutamine + H2O <=> ADP + Orthophosphate + 2-(Formamido)-N1-(5'-phosphoribosyl)acetamidine + L-Glutamate (R04463, EC 6.3.5.3). Catalysed by phosphoribosylformylglycinamidine synthase subunit PurS: BBC0178_012890; phosphoribosylformylglycinamidine synthase subunit PurQ / glutaminase: BBC0178_012900; phosphoribosylformylglycinamidine synthase subunit PurL: BBC0178_012930.
Step 5: 2-(Formamido)-N1-(5'-phosphoribosyl)acetamidine <=> Aminoimidazole ribotide. ATP + 2-(Formamido)-N1-(5'-phosphoribosyl)acetamidine <=> ADP + Orthophosphate + Aminoimidazole ribotide (R04208, EC 6.3.3.1). Catalysed by phosphoribosylformylglycinamidine cyclo-ligase: BBC0178_012670.
Step 6: Aminoimidazole ribotide <=> 5-Carboxyamino-1-(5-phospho-D-ribosyl)imidazole. ATP + Aminoimidazole ribotide + HCO3- <=> ADP + Orthophosphate + 5-Carboxyamino-1-(5-phospho-D-ribosyl)imidazole (R07404, EC 6.3.4.18). Catalysed by 5-(carboxyamino)imidazole ribonucleotide synthase: BBC0178_021000.
Step 7: 5-Carboxyamino-1-(5-phospho-D-ribosyl)imidazole <=> 1-(5-Phospho-D-ribosyl)-5-amino-4-imidazolecarboxylate (R07405, EC 5.4.99.18). Catalysed by 5-(carboxyamino)imidazole ribonucleotide mutase: BBC0178_020990.
Step 8: 1-(5-Phospho-D-ribosyl)-5-amino-4-imidazolecarboxylate <=> 1-(5'-Phosphoribosyl)-5-amino-4-(N-succinocarboxamide)-imidazole. ATP + 1-(5-Phospho-D-ribosyl)-5-amino-4-imidazolecarboxylate + L-Aspartate <=> ADP + Orthophosphate + 1-(5'-Phosphoribosyl)-5-amino-4-(N-succinocarboxamide)-imidazole (R04591, EC 6.3.2.6). Catalysed by phosphoribosylaminoimidazole-succinocarboxamide synthase: BBC0178_012870.
Step 9: 1-(5'-Phosphoribosyl)-5-amino-4-(N-succinocarboxamide)-imidazole <=> 1-(5'-Phosphoribosyl)-5-amino-4-imidazolecarboxamide. 1-(5'-Phosphoribosyl)-5-amino-4-(N-succinocarboxamide)-imidazole <=> Fumarate + 1-(5'-Phosphoribosyl)-5-amino-4-imidazolecarboxamide (R04559, EC 4.3.2.2). Catalysed by adenylosuccinate lyase: BBC0178_012830.
Step 10: 1-(5'-Phosphoribosyl)-5-amino-4-imidazolecarboxamide <=> 1-(5'-Phosphoribosyl)-5-formamido-4-imidazolecarboxamide. 10-Formyltetrahydrofolate + 1-(5'-Phosphoribosyl)-5-amino-4-imidazolecarboxamide <=> Tetrahydrofolate + 1-(5'-Phosphoribosyl)-5-formamido-4-imidazolecarboxamide (R04560, EC 2.1.2.3). Catalysed by phosphoribosylaminoimidazolecarboxamide formyltransferase / IMP cyclohydrolase: BBC0178_022190.
Step 11: 1-(5'-Phosphoribosyl)-5-formamido-4-imidazolecarboxamide <=> IMP. IMP + H2O <=> 1-(5'-Phosphoribosyl)-5-formamido-4-imidazolecarboxamide (R01127, EC 3.5.4.10). Catalysed by phosphoribosylaminoimidazolecarboxamide formyltransferase / IMP cyclohydrolase: BBC0178_022190.

Lysine biosynthesis, succinyl-DAP pathway, aspartate => lysine (module M00016, complete in this genome):
Step 1: L-Aspartate <=> 4-Phospho-L-aspartate. ATP + L-Aspartate <=> ADP + 4-Phospho-L-aspartate (R00480, EC 2.7.2.4). Catalysed by aspartate kinase: BBC0178_006320.
Step 2: 4-Phospho-L-aspartate <=> L-Aspartate 4-semialdehyde. L-Aspartate 4-semialdehyde + Orthophosphate + NADP+ <=> 4-Phospho-L-aspartate + NADPH + H+ (R02291, EC 1.2.1.11). Catalysed by aspartate-semialdehyde dehydrogenase: BBC0178_019340.
Step 3: L-Aspartate 4-semialdehyde <=> (2S,4S)-4-Hydroxy-2,3,4,5-tetrahydrodipicolinate. L-Aspartate 4-semialdehyde + Pyruvate <=> (2S,4S)-4-Hydroxy-2,3,4,5-tetrahydrodipicolinate + H2O (R10147, EC 4.3.3.7). Catalysed by 4-hydroxy-tetrahydrodipicolinate synthase: BBC0178_004340, BBC0178_008070.
Step 4: (2S,4S)-4-Hydroxy-2,3,4,5-tetrahydrodipicolinate <=> 2,3,4,5-Tetrahydrodipicolinate. 2,3,4,5-Tetrahydrodipicolinate + NAD+ + H2O <=> (2S,4S)-4-Hydroxy-2,3,4,5-tetrahydrodipicolinate + NADH + H+ (R04198, EC 1.17.1.8). Catalysed by 4-hydroxy-tetrahydrodipicolinate reductase: BBC0178_018170. Alternatively: 2,3,4,5-Tetrahydrodipicolinate + NADP+ + H2O <=> (2S,4S)-4-Hydroxy-2,3,4,5-tetrahydrodipicolinate + NADPH + H+ (R04199, EC 1.17.1.8). Catalysed by 4-hydroxy-tetrahydrodipicolinate reductase: BBC0178_018170.
Step 5: 2,3,4,5-Tetrahydrodipicolinate <=> N-Succinyl-2-L-amino-6-oxoheptanedioate. Succinyl-CoA + 2,3,4,5-Tetrahydrodipicolinate + H2O <=> CoA + N-Succinyl-2-L-amino-6-oxoheptanedioate (R04365, EC 2.3.1.117). Catalysed by 2,3,4,5-tetrahydropyridine-2,6-dicarboxylate N-succinyltransferase: BBC0178_000610.
Step 6: N-Succinyl-2-L-amino-6-oxoheptanedioate <=> N-Succinyl-LL-2,6-diaminoheptanedioate. N-Succinyl-LL-2,6-diaminoheptanedioate + 2-Oxoglutarate <=> N-Succinyl-2-L-amino-6-oxoheptanedioate + L-Glutamate (R04475, EC 2.6.1.17). Catalysed by acetylornithine/N-succinyldiaminopimelate aminotransferase: BBC0178_002550.
Step 7: N-Succinyl-LL-2,6-diaminoheptanedioate <=> LL-2,6-Diaminoheptanedioate. N-Succinyl-LL-2,6-diaminoheptanedioate + H2O <=> Succinate + LL-2,6-Diaminoheptanedioate (R02734, EC 3.5.1.18). Catalysed by succinyl-diaminopimelate desuccinylase: BBC0178_000660.
Step 8: LL-2,6-Diaminoheptanedioate <=> meso-2,6-Diaminoheptanedioate (R02735, EC 5.1.1.7). Catalysed by diaminopimelate epimerase: BBC0178_022980.
Step 9: meso-2,6-Diaminoheptanedioate <=> L-Lysine. meso-2,6-Diaminoheptanedioate <=> L-Lysine + CO2 (R00451, EC 4.1.1.20). Catalysed by diaminopimelate decarboxylase: BBC0178_000220.

Deoxyribonucleotide biosynthesis, ADP/GDP/CDP/UDP => dATP/dGTP/dCTP/dUTP (module M00053, complete in this genome):
Step 1: ADP <=> dADP. dADP + Thioredoxin disulfide + H2O <=> Thioredoxin + ADP (R02017, EC 1.17.4.1). Catalysed by ribonucleoside-diphosphate reductase alpha chain: BBC0178_006510, BBC0178_010100; ribonucleoside-diphosphate reductase beta chain: BBC0178_006520.
Step 2: dADP <=> dATP. ATP + dADP <=> ADP + dATP (R01137, EC 2.7.4.6). Catalysed by nucleoside-diphosphate kinase: BBC0178_008770.
Step 3: New starting compound: GDP <=> dGDP. dGDP + Thioredoxin disulfide + H2O <=> GDP + Thioredoxin (R02019, EC 1.17.4.1). Catalysed by ribonucleoside-diphosphate reductase alpha chain: BBC0178_006510, BBC0178_010100; ribonucleoside-diphosphate reductase beta chain: BBC0178_006520.
Step 4: dGDP <=> dGTP. ATP + dGDP <=> ADP + dGTP (R01857, EC 2.7.4.6). Catalysed by nucleoside-diphosphate kinase: BBC0178_008770.
Step 5: New starting compound: CDP <=> dCDP. dCDP + Thioredoxin disulfide + H2O <=> Thioredoxin + CDP (R02024, EC 1.17.4.1). Catalysed by ribonucleoside-diphosphate reductase alpha chain: BBC0178_006510, BBC0178_010100; ribonucleoside-diphosphate reductase beta chain: BBC0178_006520.
Step 6: dCDP <=> dCTP. ATP + dCDP <=> ADP + dCTP (R02326, EC 2.7.4.6). Catalysed by nucleoside-diphosphate kinase: BBC0178_008770.
Step 7: New starting compound: UDP <=> dUDP. dUDP + Thioredoxin disulfide + H2O <=> Thioredoxin + UDP (R02018, EC 1.17.4.1). Catalysed by ribonucleoside-diphosphate reductase alpha chain: BBC0178_006510, BBC0178_010100; ribonucleoside-diphosphate reductase beta chain: BBC0178_006520.
Step 8: dUDP <=> dUTP. ATP + dUDP <=> ADP + dUTP (R02331, EC 2.7.4.6). Catalysed by nucleoside-diphosphate kinase: BBC0178_008770.

Gluconeogenesis, oxaloacetate => fructose-6P (module M00003, complete in this genome):
Step 1: Oxaloacetate <=> Phosphoenolpyruvate. ATP + Oxaloacetate <=> ADP + Phosphoenolpyruvate + CO2 (R00341, EC 4.1.1.49). Catalysed by phosphoenolpyruvate carboxykinase (ATP): BBC0178_001520.
Step 2: Phosphoenolpyruvate <=> 2-Phospho-D-glycerate. 2-Phospho-D-glycerate <=> Phosphoenolpyruvate + H2O (R00658, EC 4.2.1.11). Catalysed by enolase 1/2/3: BBC0178_009150.
Step 3: 2-Phospho-D-glycerate <=> 3-Phospho-D-glycerate (R01518, EC 5.4.2.11). Catalysed by 2,3-bisphosphoglycerate-dependent phosphoglycerate mutase: BBC0178_018180.
Step 4: 3-Phospho-D-glycerate <=> 3-Phospho-D-glyceroyl phosphate. ATP + 3-Phospho-D-glycerate <=> ADP + 3-Phospho-D-glyceroyl phosphate (R01512, EC 2.7.2.3). Catalysed by phosphoglycerate kinase: BBC0178_021230.
Step 5: 3-Phospho-D-glyceroyl phosphate <=> D-Glyceraldehyde 3-phosphate. D-Glyceraldehyde 3-phosphate + Orthophosphate + NAD+ <=> 3-Phospho-D-glyceroyl phosphate + NADH + H+ (R01061, EC 1.2.1.12). Catalysed by glyceraldehyde 3-phosphate dehydrogenase (phosphorylating): BBC0178_021240.
Step 6: D-Glyceraldehyde 3-phosphate <=> Glycerone phosphate (R01015, EC 5.3.1.1). Catalysed by triosephosphate isomerase (TIM): BBC0178_009100.
Step 7: Glycerone phosphate + D-Glyceraldehyde 3-phosphate <=> D-Fructose 1,6-bisphosphate. D-Fructose 1,6-bisphosphate <=> Glycerone phosphate + D-Glyceraldehyde 3-phosphate (R01068, EC 4.1.2.13). Catalysed by fructose-bisphosphate aldolase, class I: BBC0178_021220.
Step 8: D-Fructose 1,6-bisphosphate <=> D-Fructose 6-phosphate. D-Fructose 1,6-bisphosphate + H2O <=> D-Fructose 6-phosphate + Orthophosphate (R00762, EC 3.1.3.11). Catalysed by fructose-1,6-bisphosphatase II / sedoheptulose-1,7-bisphosphatase: BBC0178_012440.

Shikimate pathway, phosphoenolpyruvate + erythrose-4P => chorismate (module M00022, complete in this genome):
Step 1: Phosphoenolpyruvate + D-Erythrose 4-phosphate <=> 2-Dehydro-3-deoxy-D-arabino-heptonate 7-phosphate. Phosphoenolpyruvate + D-Erythrose 4-phosphate + H2O <=> 2-Dehydro-3-deoxy-D-arabino-heptonate 7-phosphate + Orthophosphate (R01826, EC 2.5.1.54). Catalysed by 3-deoxy-7-phosphoheptulonate synthase: BBC0178_010910.
Step 2: 2-Dehydro-3-deoxy-D-arabino-heptonate 7-phosphate <=> 3-Dehydroquinate. 2-Dehydro-3-deoxy-D-arabino-heptonate 7-phosphate <=> 3-Dehydroquinate + Orthophosphate (R03083, EC 4.2.3.4). Catalysed by 3-dehydroquinate synthase: BBC0178_000370.
Step 3: 3-Dehydroquinate <=> 3-Dehydroshikimate. 3-Dehydroquinate <=> 3-Dehydroshikimate + H2O (R03084, EC 4.2.1.10). Catalysed by 3-dehydroquinate dehydratase II: BBC0178_002710.
Step 4: 3-Dehydroshikimate <=> Shikimate. Shikimate + NADP+ <=> 3-Dehydroshikimate + NADPH + H+ (R02413, EC 1.1.1.25). Catalysed by shikimate dehydrogenase: BBC0178_000030.
Step 5: Shikimate <=> Shikimate 3-phosphate. ATP + Shikimate <=> ADP + Shikimate 3-phosphate (R02412, EC 2.7.1.71). Catalysed by shikimate kinase: BBC0178_000360.
Step 6: Shikimate 3-phosphate <=> 5-O-(1-Carboxyvinyl)-3-phosphoshikimate. Phosphoenolpyruvate + Shikimate 3-phosphate <=> Orthophosphate + 5-O-(1-Carboxyvinyl)-3-phosphoshikimate (R03460, EC 2.5.1.19). Catalysed by 3-phosphoshikimate 1-carboxyvinyltransferase: BBC0178_002440.
Step 7: 5-O-(1-Carboxyvinyl)-3-phosphoshikimate <=> Chorismate. 5-O-(1-Carboxyvinyl)-3-phosphoshikimate <=> Chorismate + Orthophosphate (R01714, EC 4.2.3.5). Catalysed by chorismate synthase: BBC0178_007020.

UDP-MurNAc biosynthesis, Fru-6P => UDP-MurNAc (module M00995, complete in this genome):
Step 1: D-Fructose 6-phosphate <=> D-Glucosamine 6-phosphate. L-Glutamine + D-Fructose 6-phosphate <=> L-Glutamate + D-Glucosamine 6-phosphate (R00768, EC 2.6.1.16). Catalysed by glutamine---fructose-6-phosphate transaminase (isomerizing): BBC0178_012080.
Step 2: D-Glucosamine 6-phosphate <=> alpha-D-Glucosamine 1-phosphate. alpha-D-Glucosamine 1-phosphate <=> D-Glucosamine 6-phosphate (R02060, EC 5.4.2.10). Catalysed by phosphoglucosamine mutase: BBC0178_020860.
Step 3: alpha-D-Glucosamine 1-phosphate <=> N-Acetyl-alpha-D-glucosamine 1-phosphate. Acetyl-CoA + alpha-D-Glucosamine 1-phosphate <=> CoA + N-Acetyl-alpha-D-glucosamine 1-phosphate (R05332, EC 2.3.1.157). Catalysed by bifunctional UDP-N-acetylglucosamine pyrophosphorylase / glucosamine-1-phosphate N-acetyltransferase: BBC0178_012090.
Step 4: N-Acetyl-alpha-D-glucosamine 1-phosphate <=> UDP-N-acetyl-alpha-D-glucosamine. UTP + N-Acetyl-alpha-D-glucosamine 1-phosphate <=> Diphosphate + UDP-N-acetyl-alpha-D-glucosamine (R00416, EC 2.7.7.23). Catalysed by bifunctional UDP-N-acetylglucosamine pyrophosphorylase / glucosamine-1-phosphate N-acetyltransferase: BBC0178_012090.
Step 5: UDP-N-acetyl-alpha-D-glucosamine <=> UDP-N-acetyl-3-(1-carboxyvinyl)-D-glucosamine. Phosphoenolpyruvate + UDP-N-acetyl-alpha-D-glucosamine <=> UDP-N-acetyl-3-(1-carboxyvinyl)-D-glucosamine + Orthophosphate (R00660, EC 2.5.1.7). Catalysed by UDP-N-acetylglucosamine 1-carboxyvinyltransferase: BBC0178_020510.
